A KEGG organism pathway
Organism: Metabacillus sediminis (Prokaryotes > Bacteria > Bacilli > Metabacillus)
Genes are placed on KEGG's reference pathway by orthology. The organism may not use every step.
Only part of this genome's gene assignments is listed here. (part 2 of 4)

Reaction sequence 14 (genes listed for only part of it)
1. Phosphoenolpyruvate + D-Erythrose 4-phosphate <=> 2-Dehydro-3-deoxy-D-arabino-heptonate 7-phosphate. Reaction R01826.
2. 2-Dehydro-3-deoxy-D-arabino-heptonate 7-phosphate <=> 3-Dehydroquinate. 2-Dehydro-3-deoxy-D-arabino-heptonate 7-phosphate <=> 3-Dehydroquinate + Orthophosphate (R03083, EC 4.2.3.4). Catalysed by 3-dehydroquinate synthase: aroB (WCV65_12170).
3. 3-Dehydroquinate <=> 3-Dehydroshikimate. 3-Dehydroquinate <=> 3-Dehydroshikimate + H2O (R03084, EC 4.2.1.10). Catalysed by 3-dehydroquinate dehydratase II: aroQ (WCV65_13210).
4. 3-Dehydroshikimate <=> Shikimate. Shikimate + NADP+ <=> 3-Dehydroshikimate + NADPH + H+ (R02413, EC 1.1.1.25). Catalysed by shikimate dehydrogenase: aroE (WCV65_13925).
5. Shikimate <=> Shikimate 3-phosphate. Reaction R02412.
6. Shikimate 3-phosphate <=> 5-O-(1-Carboxyvinyl)-3-phosphoshikimate. Phosphoenolpyruvate + Shikimate 3-phosphate <=> Orthophosphate + 5-O-(1-Carboxyvinyl)-3-phosphoshikimate (R03460, EC 2.5.1.19). Catalysed by 3-phosphoshikimate 1-carboxyvinyltransferase: aroA (WCV65_12120).
7. 5-O-(1-Carboxyvinyl)-3-phosphoshikimate <=> Chorismate. 5-O-(1-Carboxyvinyl)-3-phosphoshikimate <=> Chorismate + Orthophosphate (R01714, EC 4.2.3.5). Catalysed by chorismate synthase: aroC (WCV65_12175).

Reaction sequence 15
1. IMP <=> Xanthosine 5'-phosphate. IMP + NAD+ + H2O <=> Xanthosine 5'-phosphate + NADH + H+ (R01130, EC 1.1.1.205). Catalysed by IMP dehydrogenase: guaB (WCV65_00095).
2. Xanthosine 5'-phosphate <=> GMP. ATP + Xanthosine 5'-phosphate + Ammonia <=> AMP + Diphosphate + GMP (R01230, EC 6.3.5.2). Catalysed by GMP synthase (glutamine-hydrolysing): guaA (WCV65_02135). Alternatively: ATP + Xanthosine 5'-phosphate + L-Glutamine + H2O <=> AMP + Diphosphate + GMP + L-Glutamate (R01231, EC 6.3.5.2). Catalysed by GMP synthase (glutamine-hydrolysing): guaA.
3. GMP <=> GDP. ATP + GMP <=> ADP + GDP (R00332, EC 2.7.4.8). Catalysed by guanylate kinase: gmk (WCV65_09620).
4. GDP <=> GTP. ATP + GDP <=> ADP + GTP (R00330, EC 2.7.4.6). Catalysed by nucleoside-diphosphate kinase: ndk (WCV65_12185).

Reaction sequence 16
1. 2-Oxoglutarate + Enzyme N6-(lipoyl)lysine => [Dihydrolipoyllysine-residue succinyltransferase] S-succinyldihydrolipoyllysine. 2-Oxoglutarate + Thiamin diphosphate <=> 3-Carboxy-1-hydroxypropyl-ThPP + CO2 (R00621, EC 1.2.4.2). Catalysed by 2-oxoglutarate dehydrogenase E1 component: sucA (WCV65_11235). Then: 3-Carboxy-1-hydroxypropyl-ThPP + Enzyme N6-(lipoyl)lysine <=> [Dihydrolipoyllysine-residue succinyltransferase] S-succinyldihydrolipoyllysine + Thiamin diphosphate (R03316, EC 1.2.4.2). Catalysed by 2-oxoglutarate dehydrogenase E1 component: sucA. Alternatively: 2-Oxoglutarate + Enzyme N6-(lipoyl)lysine <=> [Dihydrolipoyllysine-residue succinyltransferase] S-succinyldihydrolipoyllysine + CO2 (R01700, EC 1.2.4.2). Catalysed by 2-oxoglutarate dehydrogenase E1 component: sucA.
2. [Dihydrolipoyllysine-residue succinyltransferase] S-succinyldihydrolipoyllysine => Succinyl-CoA + Enzyme N6-(dihydrolipoyl)lysine. Succinyl-CoA + Enzyme N6-(dihydrolipoyl)lysine <=> CoA + [Dihydrolipoyllysine-residue succinyltransferase] S-succinyldihydrolipoyllysine (R02570, EC 2.3.1.61). Catalysed by 2-oxoglutarate dehydrogenase E2 component (dihydrolipoamide succinyltransferase): odhB (WCV65_11230).
3. Enzyme N6-(dihydrolipoyl)lysine <=> Enzyme N6-(lipoyl)lysine. Enzyme N6-(dihydrolipoyl)lysine + NAD+ <=> Enzyme N6-(lipoyl)lysine + NADH + H+ (R07618, EC 1.8.1.4). Catalysed by dihydrolipoyl dehydrogenase: lpdA (WCV65_08995).
4. Succinyl-CoA <=> Succinate. ATP + Succinate + CoA <=> ADP + Orthophosphate + Succinyl-CoA (R00405, EC 6.2.1.5). Catalysed by succinyl-CoA synthetase alpha subunit: sucD (WCV65_09830); succinyl-CoA synthetase beta subunit: sucC (WCV65_09825).
5. Succinate <=> Fumarate. Quinone + Succinate <=> Hydroquinone + Fumarate (R02164, EC 1.3.5.1). Catalysed by succinate dehydrogenase flavoprotein subunit: sdhA (WCV65_14760); succinate dehydrogenase iron-sulfur subunit: sdhB (WCV65_14755).
6. Fumarate <=> (S)-Malate. (S)-Malate <=> Fumarate + H2O (R01082, EC 4.2.1.2). Catalysed by fumarate hydratase, class II: fumC (WCV65_17680).
7. (S)-Malate <=> Oxaloacetate. Reaction R00342 (mdh), as in step 6 of reaction sequence 12.

Reaction sequence 17 (genes listed for only part of it)
1. Chorismate <=> Isochorismate. Reaction R01717.
2. Isochorismate <=> 2-Succinyl-5-enolpyruvyl-6-hydroxy-3-cyclohexene-1-carboxylate. Isochorismate + 2-Oxoglutarate <=> 2-Succinyl-5-enolpyruvyl-6-hydroxy-3-cyclohexene-1-carboxylate + CO2 (R08165, EC 2.2.1.9). Catalysed by 2-succinyl-5-enolpyruvyl-6-hydroxy-3-cyclohexene-1-carboxylate synthase: menD (WCV65_16205).
3. 2-Succinyl-5-enolpyruvyl-6-hydroxy-3-cyclohexene-1-carboxylate <=> (1R,6R)-6-Hydroxy-2-succinylcyclohexa-2,4-diene-1-carboxylate. 2-Succinyl-5-enolpyruvyl-6-hydroxy-3-cyclohexene-1-carboxylate <=> (1R,6R)-6-Hydroxy-2-succinylcyclohexa-2,4-diene-1-carboxylate + Pyruvate (R08166, EC 4.2.99.20). Catalysed by 2-succinyl-6-hydroxy-2,4-cyclohexadiene-1-carboxylate synthase: menH (WCV65_16200).
4. (1R,6R)-6-Hydroxy-2-succinylcyclohexa-2,4-diene-1-carboxylate <=> 2-Succinylbenzoate. 2-Succinylbenzoate + H2O <=> (1R,6R)-6-Hydroxy-2-succinylcyclohexa-2,4-diene-1-carboxylate (R04031, EC 4.2.1.113). Catalysed by o-succinylbenzoate synthase: menC (WCV65_16185).
5. 2-Succinylbenzoate <=> 2-Succinylbenzoyl-CoA. ATP + 2-Succinylbenzoate + CoA <=> AMP + Diphosphate + 2-Succinylbenzoyl-CoA (R04030, EC 6.2.1.26). Catalysed by o-succinylbenzoate---CoA ligase: WCV65_16190.
6. 2-Succinylbenzoyl-CoA <=> 1,4-Dihydroxy-2-naphthoyl-CoA. 2-Succinylbenzoyl-CoA <=> 1,4-Dihydroxy-2-naphthoyl-CoA + H2O (R07263, EC 4.1.3.36). Catalysed by naphthoate synthase: menB (WCV65_16195).
7. 1,4-Dihydroxy-2-naphthoyl-CoA <=> 1,4-Dihydroxy-2-naphthoate. Reaction R07262.
8. 1,4-Dihydroxy-2-naphthoate + all-trans-Polyprenyl diphosphate <=> Demethylmenaquinol. Reaction R10757.
9. Demethylmenaquinol <=> Menaquinol. Reaction R09736.

Reaction sequence 18
1. D-Fructose 6-phosphate + D-Glyceraldehyde 3-phosphate <=> D-Erythrose 4-phosphate + D-Xylulose 5-phosphate (R01067, EC 2.2.1.1). Catalysed by transketolase: tkt (WCV65_10480).
2. D-Erythrose 4-phosphate + D-Fructose 6-phosphate <=> Sedoheptulose 7-phosphate + D-Glyceraldehyde 3-phosphate. Sedoheptulose 7-phosphate + D-Glyceraldehyde 3-phosphate <=> D-Erythrose 4-phosphate + D-Fructose 6-phosphate (R08575, EC 2.2.1.2). Catalysed by transaldolase: fsa (WCV65_19980).
3. Sedoheptulose 7-phosphate + D-Glyceraldehyde 3-phosphate <=> D-Ribose 5-phosphate + D-Xylulose 5-phosphate (R01641, EC 2.2.1.1). Catalysed by transketolase: tkt.
4. D-Xylulose 5-phosphate <=> D-Ribulose 5-phosphate. D-Ribulose 5-phosphate <=> D-Xylulose 5-phosphate (R01529, EC 5.1.3.1). Catalysed by ribulose-phosphate 3-epimerase: rpe (WCV65_09675).
5. D-Ribulose 5-phosphate <=> D-Ribose 5-phosphate. D-Ribose 5-phosphate <=> D-Ribulose 5-phosphate (R01056, EC 5.3.1.6). Catalysed by ribose 5-phosphate isomerase A: rpiA (WCV65_11100); ribose 5-phosphate isomerase B: rpiB (WCV65_19890).

Reaction sequence 19
1. Tetrahydrofolate <=> 5,10-Methylenetetrahydrofolate. 5,10-Methylenetetrahydrofolate + Glycine + H2O <=> Tetrahydrofolate + L-Serine (R00945, EC 2.1.2.1). Catalysed by glycine hydroxymethyltransferase: glyA (WCV65_19860).
2. 5,10-Methylenetetrahydrofolate <=> 5,10-Methenyltetrahydrofolate. 5,10-Methylenetetrahydrofolate + NADP+ <=> 5,10-Methenyltetrahydrofolate + NADPH (R01220, EC 1.5.1.5). Catalysed by methylenetetrahydrofolate dehydrogenase (NADP+) / methenyltetrahydrofolate cyclohydrolase: folD (WCV65_13120).
3. 5,10-Methenyltetrahydrofolate <=> 10-Formyltetrahydrofolate. 5,10-Methenyltetrahydrofolate + H2O <=> 10-Formyltetrahydrofolate + H+ (R01655, EC 3.5.4.9). Catalysed by methylenetetrahydrofolate dehydrogenase (NADP+) / methenyltetrahydrofolate cyclohydrolase: folD.
4. 10-Formyltetrahydrofolate <=> Tetrahydrofolate. Tetrahydrofolate + Formate + ATP <=> ADP + Orthophosphate + 10-Formyltetrahydrofolate (R00943, EC 6.3.4.3). Catalysed by formate--tetrahydrofolate ligase: WCV65_11745.

Reaction sequence 20
1. D-Ribulose 5-phosphate + Formaldehyde <=> D-arabino-Hex-3-ulose 6-phosphate (R05338, EC 4.1.2.43). Catalysed by 3-hexulose-6-phosphate synthase: hxlA (WCV65_04760), hxlA (WCV65_17925).
2. D-arabino-Hex-3-ulose 6-phosphate <=> D-Fructose 6-phosphate (R05339, EC 5.3.1.27). Catalysed by 6-phospho-3-hexuloisomerase: hxlB (WCV65_04765), hxlB (WCV65_17930).
3. D-Fructose 6-phosphate <=> D-Fructose 1,6-bisphosphate. Reaction R00756 (pfkA), as in step 3 of reaction sequence 8.
4. D-Fructose 1,6-bisphosphate <=> D-Glyceraldehyde 3-phosphate. Reaction R01068 (WCV65_19985), as in step 7 of reaction sequence 7.

Reaction sequence 21 (genes listed for only part of it)
1. L-Histidine <=> Urocanate. L-Histidine <=> Urocanate + Ammonia (R01168, EC 4.3.1.3). Catalysed by histidine ammonia-lyase: hutH (WCV65_10810).
2. Urocanate <=> 4-Imidazolone-5-propanoate. 4-Imidazolone-5-propanoate <=> Urocanate + H2O (R02914, EC 4.2.1.49). Catalysed by urocanate hydratase: hutU (WCV65_10805).
3. 4-Imidazolone-5-propanoate <=> N-Formimino-L-glutamate. 4-Imidazolone-5-propanoate + H2O <=> N-Formimino-L-glutamate (R02288, EC 3.5.2.7). Catalysed by imidazolonepropionase: hutI (WCV65_10800).
4. N-Formimino-L-glutamate <=> N-Formyl-L-glutamate. Reaction R02286.
5. N-Formyl-L-glutamate <=> L-Glutamate. Reaction R00525.
- Alternative to steps 4-5: N-Formimino-L-glutamate <=> L-Glutamate. N-Formimino-L-glutamate + H2O <=> L-Glutamate + Formamide (R02285, EC 3.5.3.8). Catalysed by formiminoglutamase: hutG (WCV65_10795).

Reaction sequence 22 (genes listed for only part of it)
1. L-Valine <=> 3-Methyl-2-oxobutanoic acid. Reaction R01214 (ilvE), as in step 5 of reaction sequence 2.
2. 3-Methyl-2-oxobutanoic acid <=> 2-Dehydropantoate. 5,10-Methylenetetrahydrofolate + 3-Methyl-2-oxobutanoic acid + H2O <=> Tetrahydrofolate + 2-Dehydropantoate (R01226, EC 2.1.2.11). Catalysed by 3-methyl-2-oxobutanoate hydroxymethyltransferase: panB (WCV65_12025).
3. 2-Dehydropantoate <=> (R)-Pantoate. Reaction R02472.
4. New starting compound: L-Aspartate <=> beta-Alanine. L-Aspartate <=> beta-Alanine + CO2 (R00489, EC 4.1.1.11). Catalysed by aspartate 1-decarboxylase: panD (WCV65_12015).
5. (R)-Pantoate + beta-Alanine <=> Pantothenate. ATP + (R)-Pantoate + beta-Alanine <=> AMP + Diphosphate + Pantothenate (R02473, EC 6.3.2.1). Catalysed by pantoate--beta-alanine ligase: panC (WCV65_12020).

Reaction sequence 23 (genes listed for only part of it)
1. D-Glucose 1-phosphate <=> UDP-glucose. UTP + D-Glucose 1-phosphate <=> Diphosphate + UDP-glucose (R00289, EC 2.7.7.9). Catalysed by UTP--glucose-1-phosphate uridylyltransferase: galU (WCV65_17785), galU (WCV65_19000).
2. UDP-glucose <=> Amylose. Reaction R00292.
3. From the substrate of step 1: D-Glucose 1-phosphate <=> ADP-glucose. ATP + D-Glucose 1-phosphate <=> Diphosphate + ADP-glucose (R00948, EC 2.7.7.27). Catalysed by glucose-1-phosphate adenylyltransferase: WCV65_16255.
4. ADP-glucose <=> Amylose. ADP-glucose + Amylose <=> ADP + Amylose (R02421, EC 2.4.1.21). Catalysed by starch synthase: glgA (WCV65_16245).
5. Amylose <=> Starch (R02110, EC 2.4.1.18). Catalysed by 1,4-alpha-glucan branching enzyme: glgB (WCV65_16260).

Reaction sequence 24
1. UDP-N-acetyl-alpha-D-glucosamine <=> UDP-2-acetamido-2,6-dideoxy-beta-L-arabino-hexos-4-ulose. UDP-N-acetyl-alpha-D-glucosamine <=> UDP-2-acetamido-2,6-dideoxy-beta-L-arabino-hexos-4-ulose + H2O (R09697, EC 4.2.1.115). Catalysed by UDP-N-acetylglucosamine 4,6-dehydratase: WCV65_11560, WCV65_19500.
2. UDP-2-acetamido-2,6-dideoxy-beta-L-arabino-hexos-4-ulose <=> UDP-2-acetamido-2,6-dideoxy-beta-L-lyxo-4-hexulose (R12553, EC 1.1.1.367). Catalysed by UDP-2-acetamido-2,6-beta-L-arabino-hexul-4-ose reductase: WCV65_19495.
3. UDP-2-acetamido-2,6-dideoxy-beta-L-lyxo-4-hexulose <=> UDP-2-acetamido-2,6-dideoxy-beta-L-talose. UDP-2-acetamido-2,6-dideoxy-beta-L-lyxo-4-hexulose + NADPH + H+ <=> UDP-2-acetamido-2,6-dideoxy-beta-L-talose + NADP+ (R12552, EC 1.1.1.367). Catalysed by UDP-2-acetamido-2,6-beta-L-arabino-hexul-4-ose reductase: WCV65_19495.
4. UDP-2-acetamido-2,6-dideoxy-beta-L-talose <=> UDP-N-acetyl-beta-L-fucosamine (R10676, EC 5.1.3.28). Catalysed by UDP-N-acetyl-L-fucosamine synthase: wecB (WCV65_19490).

Reaction sequence 25
1. 5-(2-Hydroxyethyl)-4-methylthiazole <=> 4-Methyl-5-(2-phosphooxyethyl)thiazole. ATP + 5-(2-Hydroxyethyl)-4-methylthiazole <=> ADP + 4-Methyl-5-(2-phosphooxyethyl)thiazole (R04448, EC 2.7.1.50). Catalysed by hydroxyethylthiazole kinase: thiM (WCV65_07400).
2. New starting compound: 4-Amino-5-hydroxymethyl-2-methylpyrimidine <=> 4-Amino-2-methyl-5-(phosphooxymethyl)pyrimidine. ATP + 4-Amino-5-hydroxymethyl-2-methylpyrimidine <=> ADP + 4-Amino-2-methyl-5-(phosphooxymethyl)pyrimidine (R03471, EC 2.7.1.49). Catalysed by hydroxymethylpyrimidine/phosphomethylpyrimidine kinase: thiD (WCV65_07405).
3. 4-Amino-2-methyl-5-(phosphooxymethyl)pyrimidine <=> 4-Amino-5-hydroxymethyl-2-methylpyrimidine diphosphate. ATP + 4-Amino-2-methyl-5-(phosphooxymethyl)pyrimidine <=> ADP + 4-Amino-5-hydroxymethyl-2-methylpyrimidine diphosphate (R04509, EC 2.7.4.7). Catalysed by hydroxymethylpyrimidine/phosphomethylpyrimidine kinase: thiD.
4. 4-Amino-5-hydroxymethyl-2-methylpyrimidine diphosphate + 4-Methyl-5-(2-phosphooxyethyl)thiazole <=> Thiamin monophosphate. 4-Amino-5-hydroxymethyl-2-methylpyrimidine diphosphate + 4-Methyl-5-(2-phosphooxyethyl)thiazole <=> Diphosphate + Thiamin monophosphate (R03223, EC 2.5.1.3). Catalysed by thiamine-phosphate pyrophosphorylase: thiE (WCV65_07410).

Reaction sequence 26 (genes listed for only part of it)
1. L-Glutamate <=> N-Acetyl-L-glutamate. Reaction R00259.
2. N-Acetyl-L-glutamate <=> N-Acetyl-L-glutamate 5-phosphate. ATP + N-Acetyl-L-glutamate <=> ADP + N-Acetyl-L-glutamate 5-phosphate (R02649, EC 2.7.2.8). Catalysed by acetylglutamate kinase: argB (WCV65_06610).
3. N-Acetyl-L-glutamate 5-phosphate <=> N-Acetyl-L-glutamate 5-semialdehyde. N-Acetyl-L-glutamate 5-semialdehyde + Orthophosphate + NADP+ <=> N-Acetyl-L-glutamate 5-phosphate + NADPH + H+ (R03443, EC 1.2.1.38). Catalysed by N-acetyl-gamma-glutamyl-phosphate reductase: argC (WCV65_06600).
4. N-Acetyl-L-glutamate 5-semialdehyde <=> N-Acetylornithine. N-Acetylornithine + 2-Oxoglutarate <=> N-Acetyl-L-glutamate 5-semialdehyde + L-Glutamate (R02283, EC 2.6.1.11). Catalysed by acetylornithine/N-succinyldiaminopimelate aminotransferase: WCV65_06615.
5. N-Acetylornithine <=> L-Ornithine. Reaction R00669 or R02282.

Reaction sequence 27 (genes listed for only part of it)
1. Sulfate <=> Adenylyl sulfate. ATP + Sulfate <=> Diphosphate + Adenylyl sulfate (R00529, EC 2.7.7.4). Catalysed by sulfate adenylyltransferase: sat (WCV65_09565).
2. Adenylyl sulfate <=> 3'-Phosphoadenylyl sulfate. ATP + Adenylyl sulfate <=> ADP + 3'-Phosphoadenylyl sulfate (R00509, EC 2.7.1.25). Catalysed by adenylylsulfate kinase: cysC (WCV65_09570).
3. 3'-Phosphoadenylyl sulfate <=> Sulfite. Reaction R02021.
4. Sulfite <=> Hydrogen sulfide. Hydrogen sulfide + 3 NADP+ + 3 H2O <=> Sulfite + 3 NADPH + 3 H+ (R00858, EC 1.8.1.2). Catalysed by sulfite reductase (NADPH) hemoprotein beta-component: cysI (WCV65_10450).

Reaction sequence 28 (genes listed for only part of it)
1. 3-Methyl-2-oxobutanoic acid + Acetyl-CoA <=> alpha-Isopropylmalate. Reaction R01213.
2. alpha-Isopropylmalate => (2R,3S)-3-Isopropylmalate. alpha-Isopropylmalate <=> 2-Isopropylmaleate + H2O (R03968, EC 4.2.1.33). Catalysed by 3-isopropylmalate/(R)-2-methylmalate dehydratase large subunit: leuC (WCV65_14660); 3-isopropylmalate/(R)-2-methylmalate dehydratase small subunit: leuD (WCV65_14655). Then: (2R,3S)-3-Isopropylmalate <=> 2-Isopropylmaleate + H2O (R04001, EC 4.2.1.33). Catalysed by 3-isopropylmalate/(R)-2-methylmalate dehydratase large subunit: leuC; 3-isopropylmalate/(R)-2-methylmalate dehydratase small subunit: leuD.
3. (2R,3S)-3-Isopropylmalate <=> 4-Methyl-2-oxopentanoate. (2R,3S)-3-Isopropylmalate + NAD+ <=> (2S)-2-Isopropyl-3-oxosuccinate + NADH + H+ (R04426, EC 1.1.1.85). Catalysed by 3-isopropylmalate dehydrogenase: leuB (WCV65_14665). Then: 4-Methyl-2-oxopentanoate + CO2 <=> (2S)-2-Isopropyl-3-oxosuccinate (R01652). Non-enzymatic.

Reaction sequence 29
1. L-Serine <=> O-Acetyl-L-serine. L-Serine + Acetyl-CoA <=> O-Acetyl-L-serine + CoA (R00586, EC 2.3.1.30). Catalysed by serine O-acetyltransferase: cysE (WCV65_00645).
2. O-Acetyl-L-serine + Hydrogen sulfide <=> L-Cysteine. O-Acetyl-L-serine + Hydrogen sulfide <=> L-Cysteine + Acetate (R00897, EC 2.5.1.47). Catalysed by cysteine synthase: cysK (WCV65_00465), cysK (WCV65_15495).

Reaction sequence 30 (genes listed for only part of it)
1. IMP <=> N6-(1,2-Dicarboxyethyl)-AMP. Reaction R01135.
2. N6-(1,2-Dicarboxyethyl)-AMP <=> AMP. N6-(1,2-Dicarboxyethyl)-AMP <=> Fumarate + AMP (R01083, EC 4.3.2.2). Catalysed by adenylosuccinate lyase: purB.
3. AMP => ADP. Reaction R00127 or R00333.
4. ADP <=> ATP. ATP + NDP <=> ADP + Nucleoside triphosphate (R00331, EC 2.7.4.6). Catalysed by nucleoside-diphosphate kinase: ndk.

Reaction sequence 31 (genes listed for only part of it)
1. L-Glutamate <=> L-Glutamyl 5-phosphate. ATP + L-Glutamate <=> ADP + L-Glutamyl 5-phosphate (R00239, EC 2.7.2.11). Catalysed by glutamate 5-kinase: proB (WCV65_11185).
2. L-Glutamyl 5-phosphate <=> L-Glutamate 5-semialdehyde. Reaction R03313.
3. L-Glutamate 5-semialdehyde <=> (S)-1-Pyrroline-5-carboxylate. L-Glutamate 5-semialdehyde <=> (S)-1-Pyrroline-5-carboxylate + H2O (R03314). Non-enzymatic.
4. (S)-1-Pyrroline-5-carboxylate <=> L-Proline. L-Proline + NADP+ <=> (S)-1-Pyrroline-5-carboxylate + NADPH + H+ (R01251, EC 1.5.1.2). Catalysed by pyrroline-5-carboxylate reductase: proC (WCV65_11190), proC (WCV65_11200), proC (WCV65_12840).

Reaction sequence 32 (genes listed for only part of it)
1. beta-D-Glucose 6-phosphate <=> D-Glucono-1,5-lactone 6-phosphate. beta-D-Glucose 6-phosphate + NADP+ <=> D-Glucono-1,5-lactone 6-phosphate + NADPH + H+ (R02736, EC 1.1.1.363, 1.1.1.49). Catalysed by glucose-6-phosphate 1-dehydrogenase: zwf (WCV65_12875). Alternatively: beta-D-Glucose 6-phosphate + NAD+ <=> D-Glucono-1,5-lactone 6-phosphate + NADH + H+ (R10907, EC 1.1.1.363). Catalysed by glucose-6-phosphate 1-dehydrogenase: zwf.
2. D-Glucono-1,5-lactone 6-phosphate <=> 6-Phospho-D-gluconate. Reaction R02035.
3. 6-Phospho-D-gluconate <=> D-Ribulose 5-phosphate. 6-Phospho-D-gluconate + NADP+ <=> D-Ribulose 5-phosphate + CO2 + NADPH + H+ (R01528, EC 1.1.1.44). Catalysed by 6-phosphogluconate dehydrogenase: gndA (WCV65_12895), gnd (WCV65_16770). Alternatively: 6-Phospho-D-gluconate + NAD+ <=> D-Ribulose 5-phosphate + CO2 + NADH + H+ (R10221, EC 1.1.1.343). Catalysed by 6-phosphogluconate dehydrogenase: gndA, gnd.
4. D-Ribulose 5-phosphate <=> D-Xylulose 5-phosphate. Reaction R01529 (rpe), as in step 4 of reaction sequence 18.
5. From the product of step 3: D-Ribulose 5-phosphate <=> D-Ribose 5-phosphate. Reaction R01056 (rpiA, rpiB), as in step 5 of reaction sequence 18.
6. D-Ribose 5-phosphate + D-Xylulose 5-phosphate <=> Sedoheptulose 7-phosphate + D-Glyceraldehyde 3-phosphate. Reaction R01641 (tkt), as in step 3 of reaction sequence 18.
7. Sedoheptulose 7-phosphate + D-Glyceraldehyde 3-phosphate <=> D-Erythrose 4-phosphate + D-Fructose 6-phosphate. Reaction R08575 (fsa), as in step 2 of reaction sequence 18.
8. D-Erythrose 4-phosphate + D-Xylulose 5-phosphate <=> D-Fructose 6-phosphate + D-Glyceraldehyde 3-phosphate. Reaction R01067 (tkt), as in step 1 of reaction sequence 18.
9. D-Fructose 6-phosphate <=> alpha-D-Glucose 6-phosphate. Reaction R13199.
10. alpha-D-Glucose 6-phosphate <=> beta-D-Glucose 6-phosphate. Reaction R02739.

Reaction sequence 33 (genes listed for only part of it)
1. L-Aspartate <=> 4-Phospho-L-aspartate. Reaction R00480.
2. 4-Phospho-L-aspartate <=> L-Aspartate 4-semialdehyde. Reaction R02291 (asd), as in step 2 of reaction sequence 9.
3. L-Aspartate 4-semialdehyde <=> (2S,4S)-4-Hydroxy-2,3,4,5-tetrahydrodipicolinate. Reaction R10147 (hpaI, dapA), as in step 3 of reaction sequence 9.
4. (2S,4S)-4-Hydroxy-2,3,4,5-tetrahydrodipicolinate <=> 2,3,4,5-Tetrahydrodipicolinate. Reaction R04198 (dapB), as in step 4 of reaction sequence 9. Alternatively: Reaction R04199 (dapB), as in step 4 of reaction sequence 9.
5. 2,3,4,5-Tetrahydrodipicolinate <=> N-Succinyl-2-L-amino-6-oxoheptanedioate. Reaction R04365.
6. N-Succinyl-2-L-amino-6-oxoheptanedioate <=> N-Succinyl-LL-2,6-diaminoheptanedioate. N-Succinyl-LL-2,6-diaminoheptanedioate + 2-Oxoglutarate <=> N-Succinyl-2-L-amino-6-oxoheptanedioate + L-Glutamate (R04475, EC 2.6.1.17). Catalysed by acetylornithine/N-succinyldiaminopimelate aminotransferase: WCV65_06615.
7. N-Succinyl-LL-2,6-diaminoheptanedioate <=> LL-2,6-Diaminoheptanedioate. N-Succinyl-LL-2,6-diaminoheptanedioate + H2O <=> Succinate + LL-2,6-Diaminoheptanedioate (R02734, EC 3.5.1.18). Catalysed by succinyl-diaminopimelate desuccinylase: pepV (WCV65_15660).
8. LL-2,6-Diaminoheptanedioate <=> meso-2,6-Diaminoheptanedioate. Reaction R02735 (dapF), as in step 8 of reaction sequence 9.
9. meso-2,6-Diaminoheptanedioate <=> L-Lysine. Reaction R00451 (lysA), as in step 9 of reaction sequence 9.

Reaction sequence 34 (genes listed for only part of it)
1. L-Glutamate <=> L-Glutamyl-tRNA(Glu). tRNA(Glu) + L-Glutamate + ATP <=> L-Glutamyl-tRNA(Glu) + Diphosphate + AMP (R05578, EC 6.1.1.24). Catalysed by nondiscriminating glutamyl-tRNA synthetase: gltX (WCV65_00640).
2. L-Glutamyl-tRNA(Glu) <=> (S)-4-Amino-5-oxopentanoate. L-Glutamyl-tRNA(Glu) + NADPH + H+ <=> (S)-4-Amino-5-oxopentanoate + tRNA(Glu) + NADP+ (R04109, EC 1.2.1.70). Catalysed by glutamyl-tRNA reductase: hemA (WCV65_14615).
3. (S)-4-Amino-5-oxopentanoate <=> 5-Aminolevulinate. Reaction R02272.
4. 5-Aminolevulinate <=> Porphobilinogen. 2 5-Aminolevulinate <=> Porphobilinogen + 2 H2O (R00036, EC 4.2.1.24). Catalysed by porphobilinogen synthase: hemB (WCV65_14595).
5. Porphobilinogen <=> Hydroxymethylbilane. 4 Porphobilinogen + H2O <=> Hydroxymethylbilane + 4 Ammonia (R00084, EC 2.5.1.61). Catalysed by hydroxymethylbilane synthase: hemC (WCV65_14605).
6. Hydroxymethylbilane <=> Uroporphyrinogen III. Reaction R03165.
7. Uroporphyrinogen III <=> Coproporphyrinogen III. Uroporphyrinogen III <=> Coproporphyrinogen III + 4 CO2 (R03197, EC 4.1.1.37). Catalysed by uroporphyrinogen decarboxylase: hemE (WCV65_06145).
8. Coproporphyrinogen III <=> Protoporphyrinogen IX. Reaction R03220 or R06895.
9. Protoporphyrinogen IX <=> Protoporphyrin. Protoporphyrinogen IX + 3 Oxygen <=> Protoporphyrin + 3 Hydrogen peroxide (R03222, EC 1.3.3.4). Catalysed by protoporphyrinogen/coproporphyrinogen III oxidase: hemY (WCV65_06155).
10. Protoporphyrin <=> Heme. Protoporphyrin + Fe2+ <=> Heme + 2 H+ (R00310, EC 4.98.1.1). Catalysed by protoporphyrin/coproporphyrin ferrochelatase: hemH (WCV65_06150).

Reaction sequence 35 (genes listed for only part of it)
1. L-Glutamyl-tRNA(Glu) <=> (S)-4-Amino-5-oxopentanoate. Reaction R04109 (hemA), as in step 2 of reaction sequence 34.
2. (S)-4-Amino-5-oxopentanoate <=> 5-Aminolevulinate. Reaction R02272.
3. 5-Aminolevulinate <=> Porphobilinogen. Reaction R00036 (hemB), as in step 4 of reaction sequence 34.
4. Porphobilinogen <=> Hydroxymethylbilane. Reaction R00084 (hemC), as in step 5 of reaction sequence 34.
5. Hydroxymethylbilane <=> Uroporphyrinogen III. Reaction R03165.
6. Uroporphyrinogen III <=> Coproporphyrinogen III. Reaction R03197 (hemE), as in step 7 of reaction sequence 34.
7. Coproporphyrinogen III <=> Coproporphyrin III. Coproporphyrinogen III + 3 Oxygen <=> Coproporphyrin III + 3 Hydrogen peroxide (R04178, EC 1.3.3.15). Catalysed by protoporphyrinogen/coproporphyrinogen III oxidase: hemY.
8. Coproporphyrin III <=> Fe-coproporphyrin III. Fe-coproporphyrin III + 2 H+ <=> Coproporphyrin III + Fe2+ (R11329, EC 4.99.1.9). Catalysed by protoporphyrin/coproporphyrin ferrochelatase: hemH.
9. Fe-coproporphyrin III <=> Heme. Fe-coproporphyrin III + 2 Hydrogen peroxide <=> Heme + 2 CO2 + 4 H2O (R11522, EC 1.3.98.5). Catalysed by hydrogen peroxide-dependent heme synthase: hemQ (WCV65_20130).

Reaction sequence 36 (genes listed for only part of it)
1. Malonyl-[acyl-carrier protein] <=> Malonyl-[acp] methyl ester. Reaction R09543.
2. Malonyl-[acp] methyl ester <=> 3-Ketoglutaryl-[acp] methyl ester. Malonyl-[acp] methyl ester + Malonyl-[acyl-carrier protein] <=> 3-Ketoglutaryl-[acp] methyl ester + CO2 + Acyl-carrier protein (R10115, EC 2.3.1.179). Catalysed by 3-oxoacyl-[acyl-carrier-protein] synthase II: fabF.
3. 3-Ketoglutaryl-[acp] methyl ester <=> 3-Hydroxyglutaryl-[acp] methyl ester. Reaction R10116.
4. 3-Hydroxyglutaryl-[acp] methyl ester <=> Enoylglutaryl-[acp] methyl ester. 3-Hydroxyglutaryl-[acp] methyl ester <=> Enoylglutaryl-[acp] methyl ester + H2O (R10117, EC 4.2.1.59). Catalysed by 3-hydroxyacyl-[acyl-carrier-protein] dehydratase: fabZ.
5. Enoylglutaryl-[acp] methyl ester <=> Glutaryl-[acp] methyl ester. Enoylglutaryl-[acp] methyl ester + NADPH + H+ <=> Glutaryl-[acp] methyl ester + NADP+ (R10118, EC 1.3.1.10). Catalysed by enoyl-[acyl-carrier protein] reductase I: fabI.
6. Glutaryl-[acp] methyl ester <=> 3-Ketopimeloyl-[acp] methyl ester. Glutaryl-[acp] methyl ester + Malonyl-[acyl-carrier protein] <=> 3-Ketopimeloyl-[acp] methyl ester + CO2 + Acyl-carrier protein (R10119, EC 2.3.1.179). Catalysed by 3-oxoacyl-[acyl-carrier-protein] synthase II: fabF.
7. 3-Ketopimeloyl-[acp] methyl ester <=> 3-Hydroxypimeloyl-[acp] methyl ester. Reaction R10120.
8. 3-Hydroxypimeloyl-[acp] methyl ester <=> Enoylpimeloyl-[acp] methyl ester. 3-Hydroxypimeloyl-[acp] methyl ester <=> Enoylpimeloyl-[acp] methyl ester + H2O (R10121, EC 4.2.1.59). Catalysed by 3-hydroxyacyl-[acyl-carrier-protein] dehydratase: fabZ.
9. Enoylpimeloyl-[acp] methyl ester <=> Pimeloyl-[acyl-carrier protein] methyl ester. Enoylpimeloyl-[acp] methyl ester + NADPH + H+ <=> Pimeloyl-[acyl-carrier protein] methyl ester + NADP+ (R10122, EC 1.3.1.10). Catalysed by enoyl-[acyl-carrier protein] reductase I: fabI.
10. Pimeloyl-[acyl-carrier protein] methyl ester <=> Pimeloyl-[acyl-carrier protein]. Reaction R09725.

Reaction sequence 37 (genes listed for only part of it)
1. Oxaloacetate + Propanoyl-CoA <=> 2-Methylcitrate. 2-Methylcitrate + CoA <=> Propanoyl-CoA + Oxaloacetate + H2O (R00931, EC 2.3.3.5). Catalysed by 2-methylcitrate synthase: citZ.
2. 2-Methylcitrate <=> 2-Methyl-trans-aconitate. Reaction R11263.
3. 2-Methyl-trans-aconitate <=> (Z)-But-2-ene-1,2,3-tricarboxylate. Reaction R11264.
4. (Z)-But-2-ene-1,2,3-tricarboxylate <=> (2S,3R)-3-Hydroxybutane-1,2,3-tricarboxylate. (2S,3R)-3-Hydroxybutane-1,2,3-tricarboxylate <=> (Z)-But-2-ene-1,2,3-tricarboxylate + H2O (R04425, EC 4.2.1.99). Catalysed by aconitate hydratase A / 2-methylisocitrate dehydratase: acnA.
5. (2S,3R)-3-Hydroxybutane-1,2,3-tricarboxylate <=> Succinate. (2S,3R)-3-Hydroxybutane-1,2,3-tricarboxylate <=> Pyruvate + Succinate (R00409, EC 4.1.3.30). Catalysed by isocitrate/methylisocitrate lyase: aceA.
6. Succinate <=> Fumarate. Reaction R02164 (sdhA, sdhB), as in step 5 of reaction sequence 16.
7. Fumarate <=> (S)-Malate. Reaction R01082 (fumC), as in step 6 of reaction sequence 16.
8. (S)-Malate <=> Oxaloacetate. Reaction R00342 (mdh), as in step 6 of reaction sequence 12.

Reaction sequence 38 (genes listed for only part of it)
1. L-Aspartate <=> 4-Phospho-L-aspartate. Reaction R00480.
2. 4-Phospho-L-aspartate <=> L-Aspartate 4-semialdehyde. Reaction R02291 (asd), as in step 2 of reaction sequence 9.
3. L-Aspartate 4-semialdehyde <=> L-Homoserine. Reaction R01773 or R01775.
4. L-Homoserine <=> O-Succinyl-L-homoserine. Succinyl-CoA + L-Homoserine <=> CoA + O-Succinyl-L-homoserine (R01777, EC 2.3.1.46). Catalysed by homoserine O-succinyltransferase/O-acetyltransferase: metA (WCV65_11750).
5. O-Succinyl-L-homoserine <=> L-Cystathionine. Reaction R03260.
6. From the product of step 3: L-Homoserine <=> O-Phospho-L-homoserine. ATP + L-Homoserine <=> ADP + O-Phospho-L-homoserine (R01771, EC 2.7.1.39). Catalysed by homoserine kinase: thrB (WCV65_17355).
7. O-Phospho-L-homoserine <=> L-Cystathionine. Reaction R13363.
8. L-Cystathionine <=> L-Homocysteine. L-Cystathionine + H2O <=> L-Homocysteine + Ammonia + Pyruvate (R01286, EC 4.4.1.13). Catalysed by cysteine-S-conjugate beta-lyase: metC (WCV65_06985); cysteine-S-conjugate beta-lyase: WCV65_16965.
9. L-Homocysteine <=> L-Methionine. 5-Methyltetrahydrofolate + L-Homocysteine <=> Tetrahydrofolate + L-Methionine (R00946, EC 2.1.1.13). Catalysed by 5-methyltetrahydrofolate--homocysteine methyltransferase: metH (WCV65_06515).

Reaction sequence 39 (genes listed for only part of it)
1. ADP <=> dADP. Reaction R02017.
2. dADP <=> dATP. ATP + dADP <=> ADP + dATP (R01137, EC 2.7.4.6). Catalysed by nucleoside-diphosphate kinase: ndk.
3. New starting compound: GDP <=> dGDP. Reaction R02019.
4. dGDP <=> dGTP. ATP + dGDP <=> ADP + dGTP (R01857, EC 2.7.4.6). Catalysed by nucleoside-diphosphate kinase: ndk.
5. New starting compound: CDP <=> dCDP. Reaction R02024.
6. dCDP <=> dCTP. ATP + dCDP <=> ADP + dCTP (R02326, EC 2.7.4.6). Catalysed by nucleoside-diphosphate kinase: ndk.
7. New starting compound: UDP <=> dUDP. Reaction R02018.
8. dUDP <=> dUTP. ATP + dUDP <=> ADP + dUTP (R02331, EC 2.7.4.6). Catalysed by nucleoside-diphosphate kinase: ndk.

Reaction sequence 40 (genes listed for only part of it)
1. L-Aspartate <=> Iminoaspartate. L-Aspartate + Oxygen <=> Iminoaspartate + Hydrogen peroxide (R00481, EC 1.4.3.16). Catalysed by L-aspartate oxidase: nadB (WCV65_14360).
2. Iminoaspartate <=> Quinolinate. Quinolinate + 2 H2O + Orthophosphate <=> Iminoaspartate + Glycerone phosphate (R04292, EC 2.5.1.72). Catalysed by quinolinate synthase: nadA (WCV65_14350).
3. Quinolinate <=> Nicotinate D-ribonucleotide. Nicotinate D-ribonucleotide + Diphosphate + CO2 <=> Quinolinate + 5-Phospho-alpha-D-ribose 1-diphosphate (R03348, EC 2.4.2.19). Catalysed by nicotinate-nucleotide pyrophosphorylase (carboxylating): nadC (WCV65_14355).
4. Nicotinate D-ribonucleotide <=> Deamino-NAD+. Reaction R03005.
5. Deamino-NAD+ <=> NAD+. ATP + Deamino-NAD+ + Ammonia <=> AMP + Diphosphate + NAD+ (R00189, EC 6.3.1.5). Catalysed by NAD+ synthase: nadE (WCV65_05700).

Reaction sequence 41
1. Glycine + Lipoylprotein <=> [Protein]-S8-aminomethyldihydrolipoyllysine + CO2 (R03425, EC 1.4.4.2). Catalysed by glycine cleavage system P protein (glycine dehydrogenase) subunit 1: gcvPA (WCV65_13265).
2. [Protein]-S8-aminomethyldihydrolipoyllysine + Tetrahydrofolate <=> Dihydrolipoylprotein + 5,10-Methylenetetrahydrofolate + Ammonia (R04125, EC 2.1.2.10). Catalysed by glycine cleavage system T protein (aminomethyltransferase): gcvT (WCV65_13270).
3. Dihydrolipoylprotein <=> Lipoylprotein. Dihydrolipoylprotein + NAD+ <=> Lipoylprotein + NADH + H+ (R03815, EC 1.8.1.4). Catalysed by dihydrolipoyl dehydrogenase: lpdA.
4. From the substrate of step 2: Glycine + Tetrahydrofolate <=> Ammonia + 5,10-Methylenetetrahydrofolate. Glycine + Tetrahydrofolate + NAD+ <=> 5,10-Methylenetetrahydrofolate + Ammonia + CO2 + NADH + H+ (R01221, EC 1.4.1.27). Catalysed by glycine cleavage system P protein (glycine dehydrogenase) subunit 1: gcvPA; dihydrolipoyl dehydrogenase: lpdA; glycine cleavage system T protein (aminomethyltransferase): gcvT; glycine cleavage system H protein: gcvH (WCV65_17555).

Reaction sequence 42
1. Chorismate <=> Prephenate (R01715, EC 5.4.99.5). Catalysed by chorismate mutase: aroH (WCV65_12165).
2. Prephenate <=> Phenylpyruvate. Prephenate <=> Phenylpyruvate + H2O + CO2 (R01373, EC 4.2.1.51). Catalysed by prephenate dehydratase: pheA (WCV65_14375).
3. Phenylpyruvate <=> L-Phenylalanine. L-Phenylalanine + 2-Oxoglutarate <=> Phenylpyruvate + L-Glutamate (R00694, EC 2.6.1.9). Catalysed by histidinol-phosphate aminotransferase: hisC.

Reaction sequence 43 (genes listed for only part of it)
1. UMP <=> UDP. ATP + UMP <=> ADP + UDP (R00158, EC 2.7.4.22). Catalysed by uridylate kinase: pyrH (WCV65_10045).
2. UDP <=> UTP. ATP + UDP <=> ADP + UTP (R00156, EC 2.7.4.6). Catalysed by nucleoside-diphosphate kinase: ndk.
3. UTP <=> CTP. Reaction R00571 or R00573.
4. CTP <=> CDP. ATP + CDP <=> ADP + CTP (R00570, EC 2.7.4.6). Catalysed by nucleoside-diphosphate kinase: ndk.

Reaction sequence 44 (genes listed for only part of it)
1. 3,4-Dihydroxyphenylacetate <=> 2-Hydroxy-5-carboxymethylmuconate semialdehyde. Reaction R03303.

Name of this pathway: Metabolic pathways - Metabacillus sediminis
KEGG pathway msee01100
